One subsystem of 104628.50 (emmamglass/ProbioticsAndWomensHealth), a genome-scale metabolic model of Helicobacter suis: 19 reactions and 18 genes.
The model file names no subsystems; reactions are grouped by the subsystem or pathway that their identifiers have in BiGG, VMH, KEGG or MetaCyc, so a group may be only a fragment of its pathway.
Gene identifiers with a prefix, such as hbi:HBZC1_12610, appear to be sequence matches in KEGG and can belong to other species.

- H2O + UDP-2,3-bis(3-hydroxytetradecanoyl)glucosamine -> 2 H+ + UMP + Lipid X in the cytosol. Udp-2,3-Diacylglucosamine Pyrophosphatase (EC 3.6.1.54), encoded by hbi:HBZC1_12610.
- UDP-2,3-bis(3-hydroxytetradecanoyl)glucosamine + Lipid X <-> Lipid A disaccharide + UDP in the cytosol. Udp-2,3-Bis(3-Hydroxytetradecanoyl)Glucosamine:2,3-Bis-(3-Hydroxytetradecanoyl)-Alpha-D-Glucosaminyl-1-Phosphate 2,3-Bis(3-Hydroxytetradecanoyl)-Glucosaminyltransferase (EC 2.4.1.182), encoded by hbi:HBZC1_14110.
- ATP + Lipid A disaccharide <-> ADP + H+ + Lipid IV(A) in the cytosol. Lipid-A 4'-Kinase (EC 2.7.1.130), encoded by hbi:HBZC1_05380.
- Lipid IV(A) + CMP-KDO <-> KDO-lipid IV(A) + CMP + H+ in the cytosol. Cmp-3-Deoxy-D-Manno-Oct-2-Ulosonate:Lipid Iva 3-Deoxy-D-Manno-Oct-2-Ulosonate Transferase (EC 2.4.99.12), encoded by hbi:HBZC1_02390 or hhl:Halha_2401 or goy:GLS_c20980.
- KDO-lipid IV(A) + CMP-KDO <-> kdo2-lipid iva + CMP + H+ in the cytosol. Cmp-3-Deoxy-D-Manno-Oct-2-Ulosonate:(Kdo)-Lipid Iva 3-Deoxy-D-Manno-Oct-2-Ulosonate Transferase (EC 2.4.99.13), encoded by hbi:HBZC1_02390 or hhl:Halha_2401 or goy:GLS_c20980.
- kdo2-lipid iva + Dodecanoyl-ACP <-> Lauroyl-KDO2-lipid IV(A) + ACP in the cytosol. LAUROYLACYLTRAN-RXN (EC 2.3.1.-, 2.3.1.241), encoded by hbi:HBZC1_10740.
- UDP-N-acetylglucosamine + H+ + HMA <-> UDP-3-O-(beta-hydroxymyristoyl)-N-acetylglucosamine + ACP in the cytosol. (R)-3-Hydroxytetradecanoly-[Acyl-Carrier-Protein]:Udp-N-Acetyl-Glucosamine 3-O-(3-Hydroxytetradecanoyl)Transferase (EC 2.3.1.129), encoded by hhm:BN341_15120.
- UDP-3-O-(beta-hydroxymyristoyl)-N-acetylglucosamine + H2O <-> UDP-3-O-(beta-hydroxymyristoyl)-D-glucosamine + Acetate in the cytosol. LpxC deacetylase (EC 3.5.1.108), encoded by hhm:BN341_18260.
- UDP-2,3-bis(3-hydroxytetradecanoyl)glucosamine + ACP <-> UDP-3-O-(beta-hydroxymyristoyl)-D-glucosamine + HMA in the cytosol. (3R)-3-Hydroxymyristoyl-[Acyl-Carrier Protein]:Udp-3-O-[(3R)-3-Hydroxymyristoyl]-Alpha-D-Glucosamine N-Acetyltransferase (EC 2.3.1.191), encoded by hhm:BN341_10020.
- D-Arabinose5-phosphate + H2O + Phosphoenolpyruvate -> 3-Deoxy-D-manno-octulosonate8-phosphate + Phosphate in the cytosol. 2-Dehydro-3-deoxy-D-octonate-8-phosphate (EC 2.5.1.55, 4.1.2.16), encoded by hfe:HFELIS_07560.
- H2O + 3-Deoxy-D-manno-octulosonate8-phosphate -> Phosphate + KDO in the cytosol. 3-Deoxy-Manno-Octulosonate-8-Phosphatase (EC 3.1.3.45), encoded by hfe:HFELIS_12680.
- KDO + CTP -> CMP-KDO + PPi + H+ in the cytosol. CTP:3-deoxy-D-manno-octulosonate cytidylyltransferase (EC 2.7.7.38), encoded by lyj:FKV23_08795 or hhm:BN341_13040.
- (5R)-5-[(1R)-1-hydroxy-2-(phosphonatooxy)ethyl]-1-O-phosphonato-alpha-D-lyxopyranose + H2O <-> 1-O-phosphonato-D-glycero-alpha-D-manno-heptopyranose + Phosphate in the cytosol. D-Glycero-Alpha-D-Manno-Heptose 1,7-Bisphosphate 7-Phosphohydrolase (EC 3.1.3.83), encoded by hfe:HFELIS_10210.
- Sedoheptulose7-phosphate <-> D-Glycero-D-manno-heptose7-phosphate in the cytosol. sedoheptulose 7-phosphate isomerase (EC 5.3.1.28), encoded by hfe:HFELIS_10160.
- D-Glycero-D-manno-heptose7-phosphate + ATP <-> D-Glycero-D-manno-heptose1-7-bisphosphate + ADP + H+ in the cytosol. D-glycero-D-manno-heptose 7-phosphate kinase (EC 2.7.1.167), encoded by hbi:HBZC1_18550.
- H2O + D-Glycero-D-manno-heptose1-7-bisphosphate <-> Phosphate + D-Glycero-D-manno-heptose1-phosphate in the cytosol. D-Glycero-Beta-D-Manno-Heptose 1,7-Bisphosphate 7-Phosphohydrolase (EC 3.1.3.82), encoded by hfe:HFELIS_10210.
- D-Glycero-D-manno-heptose1-phosphate + ATP -> PPi + ADP-D-glycero-D-manno-heptose in the cytosol. D-glycero-D-manno-hepose 1-phosphate adenyltransferase (EC 2.7.7.70), encoded by hbi:HBZC1_18550.
- ADP-D-glycero-D-manno-heptose <-> ADP-L-glycero-D-manno-heptose in the cytosol. ADP-D-glycero-D-manno-heptose 6-epimerase (EC 5.1.3.20), encoded by hhm:BN341_19160.
- Sedoheptulose7-phosphate <-> (5R)-5-[(1R)-1-hydroxy-2-(phosphonatooxy)ethyl]-alpha-D-lyxopyranose in the cytosol. D-glycero-alpha-D-manno-heptose 7-phosphate aldose-ketose-isomerase (EC 5.3.1.28), encoded by hfe:HFELIS_10160.

Subsystem: Lipopolysaccharide biosynthesis